One subsystem of Path2Models BMID000000141870, a genome-scale metabolic model of Bacillus cellulosilyticus (strain ATCC 21833 / DSM 2522 / FERM P-1141 / JCM 9156 / N-4): 21 reactions and 23 genes.
The model assigns no subsystems; reactions are grouped by the KEGG pathway of their KEGG reaction, so a group may be only a fragment of its pathway. Arrows are two-way because the pipeline did not curate directions.

reaction | equation | compartment | EC | gene rule | PMID
Acetyl-CoA:acetyl-CoA C-acetyltransferase | CoA + acetoacetyl-CoA(4-) ⇌ 2 acetyl-CoA(4-) | intracellular | 2.3.1.16, 2.3.1.9 | Bcell_4117 | -
3-Oxopropanoate:NAD+ oxidoreductase (decarboxylating, CoA-acetylating) | CoA + 3-oxopropanoate + NAD(+) ⇌ NADH(2-) + CO(2) + acetyl-CoA(4-) | intracellular | 1.2.1.-, 1.2.1.18, 1.2.1.27 | Bcell_1317 or MetaCyc_GHTT_1382_MONOMER | -
3-Oxopropanoate:NADP+ oxidoreductase (decarboxylating, CoA-acetylating) | CO(2) + acetyl-CoA(4-) + NADPH ⇌ CoA + 3-oxopropanoate + NADP(+) | intracellular | 1.2.1.-, 1.2.1.18 | Bcell_1317 | -
beta-alanine:2-oxoglutarate aminotransferase | 3-oxopropanoate + L-glutamate ⇌ beta-alanine zwitterion + 2-oxoglutarate | intracellular | 2.6.1.19, 2.6.1.55 | Bcell_2834 | -
L-Alanine:3-oxopropanoate aminotransferase | 3-oxopropanoate + L-alanine zwitterion ⇌ beta-alanine zwitterion + pyruvate | intracellular | 2.6.1.18 | Bcell_2834 | -
3-oxopropanoate:NADP+ oxidoreductase (CoA-malonylating) | H(+) + malonyl-CoA(5-) + NADPH ⇌ CoA + 3-oxopropanoate + NADP(+) | intracellular | 1.2.1.-, 1.2.1.18, 1.2.1.75 | Bcell_1317 | -
Acetyl-CoA:carbon-dioxide ligase (ADP-forming) | H(+) + malonyl-CoA(5-) + ADP + phosphate ⇌ acetyl-CoA(4-) + ATP + bicarbonate | intracellular | 6.4.1.2 | Bcell_1710 or Bcell_1711 or Bcell_3226 or Bcell_3227 | -
Propanoyl-CoA:carbon-dioxide ligase (ADP-forming) | H(+) + (S)-methylmalonyl-CoA(5-) + ADP + phosphate ⇌ ATP + bicarbonate + propionyl-CoA(4-) | intracellular | 6.4.1.3 | Bcell_1746 | -
(S)-Methylmalonate semialdehyde:NAD+ oxidoreductase (CoA-propanoylating) | CoA + NAD(+) + (S)-methylmalonate semialdehyde ⇌ NADH(2-) + CO(2) + propionyl-CoA(4-) | intracellular | 1.2.1.27 | Bcell_1317 | -
2-oxobutanoate:ferredoxin 2-oxidoreductase (CoA-propanoylating) | 2 H(+) + CO(2) + 2 reduced ferredoxin + propionyl-CoA(4-) ⇌ CoA + 2-oxobutanoate + 2 oxidized ferredoxin | intracellular | 1.2.7.1, 1.2.7.2 | Bcell_2176 or Bcell_2177 | -
propanoyl-CoA:formate C-propanoyltransferase | formate + propionyl-CoA(4-) ⇌ CoA + 2-oxobutanoate | intracellular | 2.3.1.54 | Bcell_0771 | -
2-Hydroxybutyrate:NAD+ oxidoreductase | H(+) + NADH(2-) + 2-oxobutanoate ⇌ 2-hydroxybutyrate + NAD(+) | intracellular | 1.1.1.27 | Bcell_1656 | -
3-Oxopropanoate:NAD+ oxidoreductase (decarboxylating, CoA-acetylating) | H(+) + NADH(2-) + (R)-methylmalonyl-CoA(5-) ⇌ CoA + NAD(+) + (S)-methylmalonate semialdehyde | intracellular | 1.2.1.18 | Bcell_1317 | -
propanoyl-CoA:phosphate propanoyltransferase | CoA + propanoyl phosphate ⇌ propionyl-CoA(4-) + phosphate | intracellular | 2.3.1.8, 2.3.1.n10 | Bcell_4133 | -
Propionyladenylate:CoA propionyltransferase | H(+) + AMP + propionyl-CoA(4-) ⇌ CoA + propanoyl-AMP(1-) | intracellular | 6.2.1.1, 6.2.1.17 | Bcell_1949 | -
ATP:propanoate adenylyltransferase | H(+) + ATP + propionate ⇌ diphosphate(3-) + propanoyl-AMP(1-) | intracellular | 2.8.3.1, 6.2.1.1, 6.2.1.17 | Bcell_1949 | -
glycerone-phosphate phosphate-lyase (methylglyoxal-forming) | methylglyoxal + phosphate ⇌ glycerone phosphate | intracellular | 4.2.3.3 | Bcell_1898 or MetaCyc_GHTT_1970_MONOMER | -
ATP:propanoate phosphotransferase | ATP + propionate ⇌ propanoyl phosphate + ADP | intracellular | 2.7.2.1, 2.7.2.15 | Bcell_3245 | -
Succinate:CoA ligase (ADP-forming) | ADP + phosphate + succinyl-CoA(5-) ⇌ CoA + succinate(2-) + ATP | intracellular | 6.2.1.4, 6.2.1.5 | Bcell_2514 or Bcell_2515 | -
Succinate:CoA ligase (GDP-forming) | H(+) + CoA + succinate(2-) + GTP ⇌ GDP(2-) + phosphate + succinyl-CoA(5-) | intracellular | 6.2.1.4 | Bcell_2514 or Bcell_2515 | -
(R)-Methylmalonyl-CoA CoA-carbonylmutase | succinyl-CoA(5-) ⇌ (R)-methylmalonyl-CoA(5-) | intracellular | 5.4.99.2 | Bcell_1744 or Bcell_1745 or Bcell_4112 | -

Genes: Bcell_2514, Bcell_2515, Bcell_4117, Bcell_1744, Bcell_1745, Bcell_4112, Bcell_1746, Bcell_1317, MetaCyc_GHTT_1382_MONOMER, Bcell_2834, Bcell_1898, MetaCyc_GHTT_1970_MONOMER, Bcell_1710, Bcell_1711, Bcell_3226, Bcell_3227, Bcell_4133, Bcell_0771, Bcell_1949, Bcell_3245, Bcell_2176, Bcell_2177, Bcell_1656

Subsystem: Propanoate metabolism